876091.0 (lanl/friendlyNets): Fatty acid biosynthesis
Organism: uncultured Oscillibacter sp.
23 reactions and 11 genes.
The model file names no subsystems; reactions are grouped by the subsystem or pathway that their identifiers have in BiGG, VMH, KEGG or MetaCyc, so a group may be only a fragment of its pathway.

reaction | equation | compartment | EC | gene rule | PMID
(3R)-3-Hydroxybutanoyl-[acyl-carrier-protein] hydro-lyase | (R)-3-Hydroxyoctanoyl-[acyl-carrier protein] ⇌ (2E)-Octenoyl-[acp] + H2O | cytosol | 2.3.1.85, 2.3.1.86, 4.2.1.58 | SCJ92564.1 or SCJ51098.1 | -
(3R)-3-Hydroxybutanoyl-[acyl-carrier-protein] hydro-lyase | (R)-3-Hydroxybutanoyl-[acyl-carrier protein] ⇌ But-2-enoyl-[acyl-carrier protein] + H2O | cytosol | 4.2.1.58 | SCJ92564.1 or SCJ51098.1 | -
(3R)-3-Hydroxypalmitoyl-[acyl-carrier-protein] hydro-lyase | HMA ⇌ (2E)-Tetradecenoyl-[acp] + H2O | cytosol | 2.3.1.85, 2.3.1.86, 4.2.1.59 | SCJ92564.1 or SCJ51098.1 | -
(3R)-3-Hydroxypalmitoyl-[acyl-carrier-protein]:NADP+ oxidoreductase | R-3-hydroxypalmitoyl-acyl-carrierprotein- + NADP ⇌ 3-oxohexadecanoyl-acp + NADPH | cytosol | 1.1.1.100, 2.3.1.85, 2.3.1.86 | SCJ76474.1 or SCJ51168.1 | -
(3R)-3-Hydroxydodecanoyl-[acyl-carrier-protein]:NADP+ oxidoreductase | D-3-Hydroxydodecanoyl-[acp] + NADP ⇌ NADPH + 3-oxododecanoyl-acp | cytosol | 1.1.1.100, 2.3.1.85, 2.3.1.86 | SCJ76474.1 or SCJ51168.1 | -
(3R)-3-Hydroxydecanoyl-[acyl-carrier-protein]:NADP+ oxidoreductase | (R)-3-Hydroxydecanoyl-[acyl-carrier protein] + NADP ⇌ 3-oxodecanoyl-acp + NADPH + H+ | cytosol | 1.1.1.100, 2.3.1.85, 2.3.1.86 | SCJ76474.1 or SCJ51168.1 | -
(3R)-3-Hydroxyhexanoyl-[acyl-carrier-protein]:NADP+ oxidoreductase | D-3-Hydroxyhexanoyl-[acp] + NADP ⇌ NADPH + 3-Oxohexanoyl-[acp] | cytosol | 1.1.1.100, 2.3.1.85, 2.3.1.86 | SCJ76474.1 or SCJ51168.1 | -
(3R)-3-Hydroxybutanoyl-[acyl-carrier-protein] hydro-lyase | D-3-Hydroxyhexanoyl-[acp] ⇌ (2E)-Hexenoyl-[acp] + H2O | cytosol | 2.3.1.85, 2.3.1.86, 4.2.1.58 | SCJ92564.1 or SCJ51098.1 | -
(3R)-3-Hydroxybutanoyl-[acyl-carrier protein]:NADP+ oxidoreductase | NADP + (R)-3-Hydroxybutanoyl-[acyl-carrier protein] ⇌ NADPH + Acetoacetyl-ACP | cytosol | 1.1.1.100, 2.3.1.85, 2.3.1.86 | SCJ76474.1 or SCJ51168.1 | -
(3R)-3-Hydroxytetradecanoyl-[acyl-carrier-protein]:NADP+ oxidoreductase | NADP + HMA ⇌ NADPH + 3-oxotetradecanoyl-acp | cytosol | 1.1.1.100, 2.3.1.85, 2.3.1.86 | SCJ76474.1 or SCJ51168.1 | -
(3R)-3-Hydroxybutanoyl-[acyl-carrier-protein] hydro-lyase | D-3-Hydroxydodecanoyl-[acp] ⇌ (2E)-Dodecenoyl-[acp] + H2O | cytosol | 2.3.1.85, 2.3.1.86, 4.2.1.58 | SCJ92564.1 or SCJ51098.1 | -
Acetyl-CoA:carbon-dioxide ligase (ADP-forming) | ATP + Acetyl-CoA + H2CO3 → ADP + Phosphate + H+ + Malonyl-CoA | cytosol | 6.4.1.2 | SCJ51314.1 or SCJ51282.1 | -
Malonyl-CoA:[acyl-carrier-protein] S-malonyltransferase | H+ + Malonyl-CoA + ACP ⇌ CoA + Malonyl-acyl-carrierprotein- | cytosol | 2.3.1.39, 2.3.1.85, 2.3.1.86 | SCJ51195.1 or SCJ91806.1 or SCJ51405.1 | -
butyryl-[acyl-carrier protein]:malonyl-[acyl-carrier-protein] C-acyltransferase (decarboxylating) | Butyryl-ACP + Malonyl-acyl-carrierprotein- → 3-Oxohexanoyl-[acp] + CO2 + ACP | cytosol | 2.3.1.179, 2.3.1.180, 2.3.1.41 | SCJ51133.1 | -
acetyl-CoA:[acyl-carrier-protein] S-acetyltransferase | Acetyl-CoA + ACP ⇌ CoA + Acetyl-ACP | cytosol | 2.3.1.179, 2.3.1.180, 2.3.1.38 | SCJ91806.1 or SCJ51405.1 | -
Acyl-[acyl-carrier-protein]:malonyl-[acyl-carrier-protein] C-acyltransferase (decarboxylating) | Acetyl-ACP + Malonyl-acyl-carrierprotein- → CO2 + Acetoacetyl-ACP + ACP | cytosol | 2.3.1.179, 2.3.1.180, 2.3.1.41 | SCJ51133.1 | -
hexanoyl-[acyl-carrier protein]:malonyl-[acyl-carrier-protein] C-acyltransferase (decarboxylating) | Hexanoyl-ACP + H+ + Malonyl-acyl-carrierprotein- → 3-oxooctanoyl-acp + CO2 + ACP | cytosol | 2.3.1.179, 2.3.1.180, 2.3.1.41 | SCJ51133.1 | -
(3R)-3-Hydroxyoctanoyl-[acyl-carrier-protein]:NADP+ oxidoreductase | NADP + (R)-3-Hydroxyoctanoyl-[acyl-carrier protein] ⇌ NADPH + H+ + 3-oxooctanoyl-acp | cytosol | 1.1.1.100, 2.3.1.85, 2.3.1.86 | SCJ76474.1 or SCJ51168.1 | -
FabH | Acetyl-CoA + Malonyl-acyl-carrierprotein- → Acetoacetyl-ACP + CoA + CO2 | cytosol | 2.3.1.180 | SCJ51252.1 | -
Decanoyl-[acyl-carrier protein]:malonyl-[acyl-carrier-protein] C-acyltransferase (decarboxylating) | Decanoyl-ACP + Malonyl-acyl-carrierprotein- → 3-oxododecanoyl-acp + CO2 + ACP | cytosol | 2.3.1.179, 2.3.1.180, 2.3.1.41 | SCJ51133.1 | -
dodecanoyl-[acyl-carrier-protein]:malonyl-[acyl-carrier-protein] C-acyltransferase (decarboxylating) | Dodecanoyl-ACP + Malonyl-acyl-carrierprotein- → 3-oxotetradecanoyl-acp + CO2 + ACP | cytosol | 2.3.1.179, 2.3.1.180, 2.3.1.41 | SCJ51133.1 | -
Tetradecanoyl-[acyl-carrier protein]:malonyl-[acyl-carrier-protein] C-acyltransferase (decarboxylating) | Myristoyl-ACP + Malonyl-acyl-carrierprotein- → CO2 + 3-oxohexadecanoyl-acp + ACP | cytosol | 2.3.1.179, 2.3.1.180, 2.3.1.41 | SCJ51133.1 | -
Octanoyl-[acyl-carrier protein]:malonyl-[acyl-carrier-protein] C-acyltransferase (decarboxylating) | Octanoyl-ACP + Malonyl-acyl-carrierprotein- → CO2 + 3-oxodecanoyl-acp + ACP | cytosol | 2.3.1.179, 2.3.1.180, 2.3.1.41 | SCJ51133.1 | -